Serine Biosynthesis and Metabolism (PW406967)

Organism: Escherichia coli O157:H7
Category: Metabolic
Propagated by homology from PW000809

Description
Serine biosynthesis is a major metabolic pathway in E. coli. Its end product, serine, is not only used in protein synthesis, but also as a precursor for the biosynthesis of glycine, cysteine, tryptophan, and phospholipids. In addition, it directly or indirectly serves as a source of one-carbon units for the biosynthesis of various compounds. The biosynthesis of serine starts with 3-phosphoglyceric acid being metabolized by a NAD driven D-3-phosphoglycerate dehydrogenase / α-ketoglutarate reductase resulting in the release of a NADH, a hydrogen ion and a phosphohydroxypyruvic acid. The latter compound then interacts with an L-glutamic acid through a 3-phosphoserine aminotransferase / phosphohydroxythreonine aminotransferase resulting in oxoglutaric acid and DL-D-phosphoserine. The DL-D-phosphoserine can also be imported into the cytoplasm through a phosphonate ABC transporter. The DL-D-phosphoserine is dephosphorylated by interacting with a water molecule through a phosphoserine phosphatase resulting in the release of a phosphate and an L-serine L-serine is then metabolized by being dehydrated through either a L-serine dehydratase 2 or a L-serine dehydratase 1 resulting in the release of a water molecule, a hydrogen ion and a 2-aminoacrylic acid. The latter compound is an isomer of a 2-iminopropanoate which reacts spontaneously with a water molecule and a hydrogen ion resulting in the release of Ammonium and pyruvic acid. Pyruvic acid then interacts with a coenzyme A through a NAD driven pyruvate dehydrogenase complex resulting in the release of a NADH, a carbon dioxide and an acetyl-CoA.